Arginine and proline metabolism in Bacillus subtilis subsp. subtilis str. 168
Subsystem of Bacillus_subtilis_subsp._subtilis_str._168_SEED_model (yw595/SEED), a genome-scale metabolic model of Bacillus subtilis subsp. subtilis str. 168. It holds 14 reactions and 14 genes.
The model file names no subsystems; reactions are grouped by the subsystem or pathway that their identifiers have in BiGG, VMH, KEGG or MetaCyc, so a group may be only a fragment of its pathway.

reaction | equation | compartment | EC | gene rule | PMID
L-Proline:NADP+ 5-oxidoreductase | NADP + L-Proline <=> NADPH + H+ + 1-Pyrroline-5-carboxylate | cytosol | 1.5.1.2 | (proG) or (peg.1852) or (proI) | -
L-Proline:NADP+ 5-oxidoreductase | NADP + L-Proline <=> NADPH + H+ + 1-Pyrroline-5-carboxylate | cytosol | 1.5.1.2 | (proG) or (peg.1852) or (proI) | -
Agmatine amidinohydrolase | H2O + Agmatine <=> Urea + Putrescine | cytosol | 3.5.3.11 | speB | -
L-Arginine amidinohydrolase | H2O + L-Arginine <=> Ornithine + Urea | cytosol | 3.5.3.1 | peg.4038 | -
Carbamoyl-phosphate:L-ornithine carbamoyltransferase | Ornithine + Carbamoylphosphate <=> Phosphate + 2 H+ + Citrulline | cytosol | 2.1.3.3 | peg.1126 | -
L-Ornithine:2-oxo-acid aminotransferase | 2-Oxoglutarate + Ornithine <=> L-Glutamate + L-Glutamate5-semialdehyde | cytosol | 2.6.1.13 | peg.4040 | -
Acetyl-CoA:L-glutamate N-acetyltransferase | Acetyl-CoA + L-Glutamate => CoA + H+ + N-Acetyl-L-glutamate | cytosol | 2.3.1.1 | peg.1121 | -
ATP:N-acetyl-L-glutamate 5-phosphotransferase | ATP + H+ + N-Acetyl-L-glutamate <=> ADP + n-acetylglutamyl-phosphate | cytosol | 2.7.2.8 | peg.1122 | -
N-Acetyl-L-glutamate-5-semialdehyde:NADP+ 5-oxidoreductase | NADPH + n-acetylglutamyl-phosphate => NADP + Phosphate + 2-Acetamido-5-oxopentanoate | cytosol | 1.2.1.38 | peg.1120 | -
N2-Acetyl-L-ornithine:2-oxoglutarate aminotransferase | 2-Oxoglutarate + N-Acetylornithine <=> L-Glutamate + 2-Acetamido-5-oxopentanoate | cytosol | 2.6.1.11 | peg.1123 | -
ATP:L-glutamate 5-phosphotransferase | ATP + L-Glutamate + H+ <=> ADP + L-Glutamyl 5-phosphate | cytosol | 2.7.2.11 | (peg.1314) or (peg.1851) | -
L-Glutamate-5-semialdehyde:NADP+ 5-oxidoreductase (phosphorylationg) | NADPH + L-Glutamyl 5-phosphate => NADP + Phosphate + L-Glutamate5-semialdehyde | cytosol | 1.2.1.41 | peg.1315 | -
L-glutamate 5-semialdehyde dehydratase (spontaneous) | L-Glutamate5-semialdehyde => H2O + H+ + 1-Pyrroline-5-carboxylate | cytosol | - | unknown gene | -
N2-Acetyl-L-ornithine:L-glutamate N-acetyltransferase | L-Glutamate + N-Acetylornithine <=> Ornithine + N-Acetyl-L-glutamate | cytosol | 2.3.1.35 | peg.1121 | -